phaeogem Ectocarpus sp2 MALE: L-proline degradation I
Organism: Ectocarpus
3 reactions and 3 genes.

1. RXN-14903
   an electron-transfer quinone + L-proline -> an electron-transfer quinol + H+ + (S)-1-pyrroline-5-carboxylate  (cytosol)
   Genes: Ecto_sp2_M_contig668_13629_1

2. L-glutamate 5-semialdehyde dehydratase (spontaneous)
   H+ + H2O + (S)-1-pyrroline-5-carboxylate <-> L-glutamate-5-semialdehyde  (cytosol)

3. L-Glutamate 5-semialdehyde:NAD+ oxidoreductase
   L-glutamate-5-semialdehyde + H2O + NAD+ -> L-glutamate + NADH + 2 H+  (cytosol)
   Genes: (Ecto_sp2_M_contig2734_7520_1) or (Ecto_sp2_M_contig9179_16119_1)